One subsystem of 936153.3 (emmamglass/PATHGENN), a genome-scale metabolic model of Enterococcus faecalis 62: 24 reactions and 38 genes.
The model file names no subsystems; reactions are grouped by the subsystem or pathway that their identifiers have in BiGG, VMH, KEGG or MetaCyc, so a group may be only a fragment of its pathway.
Identifiers like efl:EF62_1122 are KEGG genes, often of other species, which seem to stand in for this genome's matching genes.

- 4-Guanidinobutanamide + H2O → 4-Guanidinobutanoate + NH3 in the cytosol. 4-Guanidinobutanamide amidohydrolase (EC 3.5.1.4), encoded by efl:EF62_1122 or spm:spyM18_2055 or lagg:B0E33_10030 or efl:EF62_0069 or vei:Veis_0353.
- GABA + L-Arginine ⇌ 4-Guanidinobutanoate + Ornithine in the cytosol. L-Arginine:4-Aminobutanoate Amidinotransferase (EC 2.1.4.1), encoded by pmad:BAY61_05430.
- Ornithine → L-Proline + NH3 in the cytosol. L-Ornithine Ammonia-Lyase (Cyclizing; L-Proline-Forming) (EC 4.3.1.12), encoded by efl:EF62_0988 or efl:EF62_0501.
- L-Proline + NADP ⇌ 1-Pyrroline-5-carboxylate + NADPH + 2 H+ in the cytosol. 1-pyrroline-5-carboxylate reductase (EC 1.5.1.2), encoded by efl:EF62_2642 or efl:EF62_1333 or fpla:A4U99_07255.
- NAD + L-Proline ⇌ NADH + 2 H+ + 1-Pyrroline-5-carboxylate in the cytosol. 1-pyrroline-5-carboxylate reductase (EC 1.5.1.2), encoded by efl:EF62_2642 or efl:EF62_1333 or fpla:A4U99_07255.
- L-Proline → D-Proline in the cytosol. Proline Racemase (EC 5.1.1.4), encoded by hdi:HDIA_0807.
- Ornithine + Carbamoylphosphate → Phosphate + H+ + Citrulline in the cytosol. Carbamoyl-phosphate:L-ornithine carbamoyltransferase (EC 2.1.3.3), encoded by kcr:Kcr_0501 or efa:EF0105 or stq:Spith_0607.
- H2O + L-Arginine → Citrulline + NH3 in the cytosol. ARGININE-DEIMINASE-RXN (EC 3.5.3.6), encoded by efa:EF0104.
- Putrescine + Acetyl-CoA → N-Acetylputrescine + CoA + H+ in the cytosol. Acetyl-Coa:Putrescine N-Acetyltransferase (EC 2.3.1.57), encoded by efl:EF62_1538 or vsa:VSAL_II0440 or pms:KNP414_04298 or mer:MMINT_12240 or aarg:Aargi30884_21960 or bif:N288_13650 or ccb:Clocel_2516.
- Creatinine + H2O + H+ ⇌ N-Methylhydantoin + NH3 in the cytosol. Creatinine iminohydrolase (EC 3.5.4.1, 3.5.4.21), encoded by ppuu:PputUW4_02333 or pcaf:DSC91_001055 or goq:ACH46_04845 or efl:EF62_0723.
- 2 H2O + ATP + N-Methylhydantoin → N-Carbamoylsarcosine + ADP + Phosphate + 2 H+ in the cytosol. N-Methylimidazolidine-2,4-dione amidohydrolase (ATP-hydrolysing) (EC 3.5.2.14), encoded by osg:BST96_03970.
- trans-4-Hydroxy-L-proline + NAD ⇌ 3-Hydroxy-L-1-pyrroline-5-carboxylate + NADH + 2 H+ in the cytosol. HPROa (EC 1.5.1.2), encoded by efl:EF62_2642 or efl:EF62_1333 or fpla:A4U99_07255.
- NADP + trans-4-Hydroxy-L-proline ⇌ NADPH + 2 H+ + 3-Hydroxy-L-1-pyrroline-5-carboxylate in the cytosol. L-hydroxyproline dehydrogenase (NADP) (EC 1.5.1.2), encoded by efl:EF62_2642 or efl:EF62_1333 or fpla:A4U99_07255.
- Agmatine + H2O → N-Carbamoylputrescine + NH3 in the cytosol. AGMATINE-DEIMINASE-RXN (EC 3.5.3.12), encoded by efl:EF62_1120.
- N-Acetylornithine + Carbamoylphosphate → N-Acetyl-L-citrulline + Phosphate + H+ in the cytosol. carbamoyl-phosphate:N2-acetyl-L-ornithine carbamoyltransferase (EC 2.1.3.9), encoded by bpj:B2904_orf2101.
- N4-Acetylaminobutanal + H2O + NAD ⇌ 4-Acetamidobutanoate + NADH + 2 H+ in the cytosol. N4-Acetylaminobutanal:NAD+ oxidoreductase (EC 1.2.1.3), encoded by efl:EF62_0622.
- 4-Aminobutanal + H2O + NADP ⇌ NADPH + 2 H+ + GABA in the cytosol. 4-Aminobutyraldehyde:NAD+ oxidoreductase (EC 1.2.1.3), encoded by efl:EF62_0622.
- H2O + NAD + 4-Aminobutanal ⇌ NADH + 2 H+ + GABA in the cytosol. 1-pyrroline dehydrogenase (EC 1.2.1.-, 1.2.1.19, 1.2.1.3), encoded by efl:EF62_0622.
- Allophanate + H2O + 3 H+ → 2 CO2 + 2 NH3 in the cytosol. Urea-1-carboxylate amidohydrolase (EC 3.5.1.54), encoded by ndp:E2C04_14660.
- (2S,4R)-2-amino-4-hydroxypentanedioate + 2-Oxoglutarate ⇌ (2R)-2-hydroxy-4-oxopentanedioate + L-Glutamate in the cytosol. L-erythro-4-Hydroxyglutamate:2-oxoglutarate aminotransferase (EC 2.6.1.1, 2.6.1.23), encoded by pfu:PF0522.
- Acetyl-CoA + L-Glutamate → N-Acetyl-L-glutamate + CoA + H+ in the cytosol. Amino-Acid N-Acetyltransferase (EC 2.3.1.1), encoded by strc:AA958_33150 or dsy:DSY1415.
- ATP + L-Glutamate ⇌ L-Glutamyl 5-phosphate + ADP in the cytosol. ATP-L-glutamate 5-phosphotransferase (EC 2.7.2.11), encoded by efa:EF0038.
- NADPH + H+ + L-Glutamyl 5-phosphate → L-Glutamate5-semialdehyde + NADP + Phosphate in the cytosol. Glutamate-5-Semialdehyde Dehydrogenase, Glyoxysome (EC 1.2.1.41), encoded by efl:EF62_0427.
- Creatinine + H2O ⇌ Creatine in the cytosol. Creatinine amidohydrolase (EC 3.5.2.10), encoded by crs:FQB35_12790.

Genes: efl:EF62_1122, spm:spyM18_2055, lagg:B0E33_10030, efl:EF62_0069, vei:Veis_0353, pmad:BAY61_05430, efa:EF0104, efl:EF62_1538, vsa:VSAL_II0440, pms:KNP414_04298, mer:MMINT_12240, aarg:Aargi30884_21960, bif:N288_13650, ccb:Clocel_2516, ppuu:PputUW4_02333, pcaf:DSC91_001055, goq:ACH46_04845, efl:EF62_0723, efl:EF62_2642, efl:EF62_1333, fpla:A4U99_07255, efl:EF62_1120, efl:EF62_0988, efl:EF62_0501, kcr:Kcr_0501, efa:EF0105, stq:Spith_0607, strc:AA958_33150, dsy:DSY1415, hdi:HDIA_0807, bpj:B2904_orf2101, efl:EF62_0622, efa:EF0038, ndp:E2C04_14660, pfu:PF0522, crs:FQB35_12790, osg:BST96_03970, efl:EF62_0427

Subsystem: Arginine and proline metabolism